Thiamine metabolism in Parabacteroides merdae (metagenomic species pangenome msp_0027)
Subsystem of Gut microbiome atlas model msp_0027, a genome-scale metabolic model of Parabacteroides merdae (metagenomic species pangenome msp_0027). It holds 10 reactions.
The model file names no subsystems; reactions are grouped by the subsystem or pathway that their identifiers have in BiGG, VMH, KEGG or MetaCyc, so a group may be only a fragment of its pathway.

reaction | equation | compartment | EC | gene rule | PMID
rxn02484: ATP:4-amino-5-hydroxymethyl-2-methylpyrimidine 5-phosphotransferase | ATP + Toxopyrimidine → ADP + 4-Amino-5-phosphomethyl-2-methylpyrimidine | cytosol | 2.7.1.49 | - | -
rxn03108: ATP:4-amino-2-methyl-5-phosphomethylpyrimidine phosphotransferase | ATP + 4-Amino-5-phosphomethyl-2-methylpyrimidine ⇌ ADP + 4-Amino-2-methyl-5-diphosphomethylpyrimidine | cytosol | 2.7.4.7 | - | -
rxn02305: 2-Methyl-4-amino-5-hydroxymethylpyrimidine-diphosphate:4-methyl-5- | H+ + 4-Methyl-5--2-phosphoethyl-thiazole + 4-Amino-2-methyl-5-diphosphomethylpyrimidine ⇌ PPi + Thiamine phosphate | cytosol | 2.5.1.3 | - | -
rxn00438: ATP:thiamin-phosphate phosphotransferase | ATP + Thiamine phosphate ⇌ ADP + TPP | cytosol | 2.7.4.16 | - | -
rxn00436: Thiamin diphosphate phosphohydrolase | H2O + TPP → Phosphate + H+ + Thiamine phosphate | cytosol | 3.6.1.15 | - | -
rxn01539: thiamin phosphatase, extracellular | H2O + Thiamine phosphate → Phosphate + H+ + Thiamin | cytosol | 3.1.3.-, 3.1.3.2 | - | -
rxn00440: ATP:thiamin pyrophosphotransferase | ATP + Thiamin → AMP + TPP | cytosol | 2.7.6.2 | - | -
rxn00437: ATP:thiamin pyrophosphotransferase | ATP + TPP ⇌ ADP + Thiamin triphosphate | cytosol | 2.7.4.15, 2.7.6.2 | - | -
rxn03909: 1-Deoxy-D-xylulose-5-phosphate pyruvate-lyase (carboxylating) | Pyruvate + H+ + Glyceraldehyde3-phosphate → CO2 + 1-deoxy-D-xylulose5-phosphate | cytosol | 2.2.1.7 | - | -
rxn07292: L-cysteine:[ThiI] sulfurtransferase | L-Cysteine + C15811 ⇌ L-Alanine + C15812 | cytosol | 2.8.1.7 | - | -